menaquinol-13 biosynthesis in an organism or community that the file does not name
Subsystem of Oscillatoria-nigro-viridis (paromita98/RECONSTRUCTION-OF-GENOME-SCALE-METABOLIC-MODEL), a genome-scale metabolic model of an organism or community that the file does not name. It holds 3 reactions.

1. rxn04674, EC 2.1.1.163
   S-Adenosyl-L-methionine + Demethylphylloquinone → H+ + S-Adenosyl-homocysteine + Vitamin K1  (cytosol)

2. S-adenosylmethione:2-demthylmenaquinole methyltransferase (menaquinone 8), EC 2.1.1.163
   S-Adenosyl-L-methionine + 2-Demethylmenaquinol 8 → H+ + S-Adenosyl-homocysteine + Menaquinol 8  (cytosol)

3. RXN-9220, EC 2.1.1.163
   S-Adenosyl-L-methionine + 2-[(2E,6E,10E,14E,18E)-3,7,11,15,19,23-hexamethyltetracosa-2,6,10,14,18,22-hexaen-1-yl]naphthalene-1,4-diol → H+ + S-Adenosyl-homocysteine + Menaquinol6  (cytosol)